A KEGG organism pathway
Organism: Thermococcus sp. P6 (Prokaryotes > Archaea > Methanobacteriota > Thermococcus)
Projected from a reference pathway through KEGG orthologs, so not all of it need apply to this organism.

Genes
  A3L12_03725: 16S ribosomal RNA [K01977]
  A3L12_03715: 23S ribosomal RNA [K01980]
  rrf (A3L12_01405): 5S ribosomal RNA [K01985]
  rrf (A3L12_03525): 5S ribosomal RNA [K01985]
  A3L12_05535: 30S ribosomal protein S3Ae [K02984]
  A3L12_00655: 30S ribosomal protein S4e [K02987]
  A3L12_03445: 30S ribosomal protein S6 [K02991]
  A3L12_06240: 30S ribosomal protein S8e [K02995]
  A3L12_01550: 30S ribosomal protein S17e [K02962]
  A3L12_06550: 30S ribosomal protein S19 [K02966]
  A3L12_03255: 30S ribosomal protein S24 [K02974]
  rps27e (A3L12_01780): 30S ribosomal protein S27 [K02978]
  A3L12_03250: 30S ribosomal protein S27 [K02977]
  A3L12_07075: 30S ribosomal protein S28 [K02979]
  A3L12_00815: 30S ribosomal protein S2 [K02967]
  A3L12_00620: 30S ribosomal protein S3 [K02982]
  A3L12_00760: 30S ribosomal protein S4 [K02986]
  A3L12_00695: 30S ribosomal protein S5 [K02988]
  A3L12_01740: 30S ribosomal protein S7 [K02992]
  A3L12_00670: 30S ribosomal protein S8 [K02994]
  A3L12_00790: 30S ribosomal protein S9 [K02996]
  rps10p (A3L12_07860): 30S ribosomal protein S10 [K02946]
  A3L12_00765: 30S ribosomal protein S11 [K02948]
  A3L12_01735: 30S ribosomal protein S12 [K02950]
  A3L12_00755: 30S ribosomal protein S13 [K02952]
  rps14P (A3L12_00665): 30S ribosomal protein S14 [K02954]
  A3L12_05550: 30S ribosomal protein S15 [K02956]
  A3L12_00640: 30S ribosomal protein S17 [K02961]
  rps19p (A3L12_00610): 30S ribosomal protein S19 [K02965]
  rpl4lp (A3L12_00595): 50S ribosomal protein L4 [K02930]
  rpl7ae (A3L12_07070): 50S ribosomal protein L7Ae [K02936]
  A3L12_00580: 50S ribosomal protein L16 [K02866]
  A3L12_00735: 50S ribosomal protein L14e [K02875]
  A3L12_00975: 50S ribosomal protein L15e [K02877]
  A3L12_00780: 50S ribosomal protein L18e [K02883]
  A3L12_06535: 50S ribosomal protein L18a [K02944]
  A3L12_00685: 50S ribosomal protein L19 [K02885]
  A3L12_06025: 50S ribosomal protein L21 [K02889]
  A3L12_07080: 50S ribosomal protein L24 [K02896]
  A3L12_01725: 50S ribosomal protein L30 [K02908]
  A3L12_06525: 50S ribosomal protein L31 [K02910]
  rpl32e (A3L12_00680): 50S ribosomal protein L32 [K02912]
  rpl34e (A3L12_00725): 50S ribosomal protein L34 [K02915]
  rpl37e (A3L12_05080): 50S ribosomal protein L37 [K02922]
  rpl37ae (A3L12_05805): 50S ribosomal protein L37Ae [K02921]
  rpl39e (A3L12_06520): 50S ribosomal protein L39 [K02924]
  A3L12_00825: 50S ribosomal protein L40 [K02927]
  A3L12_03355: LSU ribosomal protein L41E [K02928]
  A3L12_01775: 50S ribosomal protein L44 [K02929]
  A3L12_02020: 50S ribosomal protein L1 [K02863]
  rpl2p (A3L12_00605): 50S ribosomal protein L2 [K02886]
  A3L12_00590: 50S ribosomal protein L3 [K02906]
  A3L12_00660: 50S ribosomal protein L5 [K02931]
  A3L12_00675: 50S ribosomal protein L6 [K02933]
  rplP0 (A3L12_02025): acidic ribosomal protein P0 [K02864]
  A3L12_02015: 50S ribosomal protein L11 [K02867]
  rpl12p (A3L12_02030): 50S ribosomal protein P1 [K02869]
  A3L12_00785: 50S ribosomal protein L13 [K02871]
  A3L12_00645: 50S ribosomal protein L14 [K02874]
  A3L12_00705: 50S ribosomal protein L15 [K02876]
  A3L12_00690: 50S ribosomal protein L18 [K02881]
  A3L12_00615: 50S ribosomal protein L22 [K02890]
  A3L12_00600: 50S ribosomal protein L23 [K02892]
  rpl24p (A3L12_00650): 50S ribosomal protein L24 [K02895]
  A3L12_00625: 50S ribosomal protein L29 [K02904]
  rpl30p (A3L12_00700): 50S ribosomal protein L30 [K02907]

This pathway is Ribosome - Thermococcus sp. P6.
KEGG pathway thy03010
Class: Genetic Information Processing > Translation
